Path2Models BMID000000140856: Valine, leucine and isoleucine degradation
Organism: Shewanella baltica (strain OS195)
33 reactions and 32 genes.
The model assigns no subsystems; reactions are grouped by the KEGG pathway of their KEGG reaction, so a group may be only a fragment of its pathway. Arrows are two-way because the pipeline did not curate directions.

1. succinyl-CoA:acetoacetate CoA-transferase (MNXR3946_i), EC 2.8.3.5
   acetoacetate + succinyl-CoA(5-) <=> acetoacetyl-CoA(4-) + succinate(2-)  (intracellular)
   Genes: Sbal195_2978 or Sbal195_2979

2. Acetyl-CoA:acetyl-CoA C-acetyltransferase (MNXR341_i), EC 2.3.1.16, 2.3.1.9
   CoA + acetoacetyl-CoA(4-) <=> 2 acetyl-CoA(4-)  (intracellular)
   Genes: Sbal195_1525

3. (S)-3-hydroxy-3-methylglutaryl-CoA acetoacetate-lyase (acetyl-CoA-forming) (MNXR2984_i), EC 4.1.3.4
   acetoacetate + acetyl-CoA(4-) <=> (3S)-3-hydroxy-3-methylglutaryl-CoA(5-)  (intracellular)
   Genes: Sbal195_2977

4. (S)-3-Hydroxy-3-methylglutaryl-CoA hydro-lyase (trans-3-methylglutaconyl-CoA-forming) (MNXR31881_i), EC 4.2.1.18
   H2O + 3-methylglutaconyl-CoA <=> (3S)-3-hydroxy-3-methylglutaryl-CoA(5-)  (intracellular)
   Genes: Sbal195_2975

5. acetyl-CoA:propanoyl-CoA 2-C-acetyltransferase (MNXR342_i), EC 2.3.1.16, 2.3.1.9
   CoA + 2-methylacetoacetyl-CoA(4-) <=> acetyl-CoA(4-) + propionyl-CoA(4-)  (intracellular)
   Genes: Sbal195_0019 or Sbal195_2856

6. (S)-Methylmalonate semialdehyde:NAD+ oxidoreductase (CoA-propanoylating) (MNXR3609_i), EC 1.2.1.27
   CoA + NAD(+) + (S)-methylmalonate semialdehyde <=> NADH(2-) + CO(2) + propionyl-CoA(4-)  (intracellular)
   Genes: Sbal195_1185 or Sbal195_1526

7. R07603 (MNXR60447_i), EC 1.2.4.4
   2 H(+) + (S)-3-methyl-2-oxovalerate + Thiamine diphosphate <=> CO(2) + 2-Methyl-1-hydroxybutyl-TPP  (intracellular)
   Genes: Sbal195_2199 or Sbal195_2200 or Sbal195_2201 or Sbal195_4052

8. R07604 (MNXR60448_i), EC 1.2.4.4
   H(+) + [Dihydrolipoyllysine-residue (2-methylpropanoyl)transferase] S-(2-methylbutanoyl)dihydrolipoyllysine + Thiamine diphosphate <=> 2-Methyl-1-hydroxybutyl-TPP + Enzyme N6-(lipoyl)lysine  (intracellular)
   Genes: Sbal195_2199 or Sbal195_2200 or Sbal195_2201 or Sbal195_4052

9. enzyme N6-(dihydrolipoyl)lysine:NAD+ oxidoreductase (MNXR60456_i), EC 1.8.1.4
   H(+) + NADH(2-) + Enzyme N6-(lipoyl)lysine <=> dihydrolipoylprotein + NAD(+)  (intracellular)
   Genes: Sbal195_4052 or Sbal195_2627 or Sbal195_2628 or Sbal195_2199 or Sbal195_2200 or Sbal195_2201 or Sbal195_4053 or Sbal195_4054

10. (S)-2-methylbutanoyl-CoA:enzyme N6-(dihydrolipoyl)lysine S-(2-methylbutanoyl)transferase (MNXR59455_i), EC 2.3.1.168
   dihydrolipoylprotein + 2-methylbutanoyl-CoA <=> CoA + [Dihydrolipoyllysine-residue (2-methylpropanoyl)transferase] S-(2-methylbutanoyl)dihydrolipoyllysine  (intracellular)
   Genes: Sbal195_2201 or Sbal195_2199 or Sbal195_2200 or Sbal195_4052

11. 2-methylpropanoyl-CoA:enzyme N6-(dihydrolipoyl)lysine S-(2-methylpropanoyl)transferase (MNXR15106_i), EC 2.3.1.168
   dihydrolipoylprotein + isobutyryl-CoA <=> CoA + [Dihydrolipoyllysine-residue (2-methylpropanoyl)transferase] S-(2-methylpropanoyl)dihydrolipoyllysine  (intracellular)
   Genes: Sbal195_2201

12. R07600 (MNXR60444_i), EC 1.2.4.4
   H(+) + [Dihydrolipoyllysine-residue (2-methylpropanoyl)transferase] S-(2-methylpropanoyl)dihydrolipoyllysine + Thiamine diphosphate <=> 2-Methyl-1-hydroxypropyl-TPP + Enzyme N6-(lipoyl)lysine  (intracellular)
   Genes: Sbal195_2199 or Sbal195_2200

13. R07599 (MNXR60443_i), EC 1.2.4.4
   2 H(+) + 3-methyl-2-oxobutanoate + Thiamine diphosphate <=> CO(2) + 2-Methyl-1-hydroxypropyl-TPP  (intracellular)
   Genes: Sbal195_2199 or Sbal195_2200

14. R07601 (MNXR60445_i), EC 1.2.4.4
   2 H(+) + 4-methyl-2-oxopentanoate + Thiamine diphosphate <=> CO(2) + 3-Methyl-1-hydroxybutyl-TPP  (intracellular)
   Genes: Sbal195_2199 or Sbal195_2200

15. R07602 (MNXR60446_i), EC 1.2.4.4
   H(+) + [Dihydrolipoyllysine-residue (2-methylpropanoyl)transferase] S-(3-methylbutanoyl)dihydrolipoyllysine + Thiamine diphosphate <=> 3-Methyl-1-hydroxybutyl-TPP + Enzyme N6-(lipoyl)lysine  (intracellular)
   Genes: Sbal195_2199 or Sbal195_2200

16. 3-methylbutanoyl-CoA:enzyme N6-(dihydrolipoyl)lysine S-(3-methylbutanoyl)transferase (MNXR15557_i), EC 2.3.1.168
   dihydrolipoylprotein + isovaleryl-CoA <=> CoA + [Dihydrolipoyllysine-residue (2-methylpropanoyl)transferase] S-(3-methylbutanoyl)dihydrolipoyllysine  (intracellular)
   Genes: Sbal195_2201

17. (3R)-beta-leucine:NAD+ oxidoreductase(deaminating) (MNXR15507_i), EC 1.4.1.9
   H2O + (3R)-beta-leucine zwitterion + NAD(+) <=> H(+) + NADH(2-) + NH4(+) + 3-oxo-4-methylpentanoate  (intracellular)
   Genes: Sbal195_2596

18. L-leucine:NAD+ oxidoreductase (deaminating) (MNXR5732_i), EC 1.4.1.9
   H(+) + NADH(2-) + NH4(+) + 4-methyl-2-oxopentanoate <=> L-leucine zwitterion + H2O + NAD(+)  (intracellular)
   Genes: Sbal195_2596 or Sbal195_4146

19. L-Leucine:2-oxoglutarate aminotransferase (MNXR31792_i), EC 2.6.1.42, 2.6.1.6, 2.6.1.67
   4-methyl-2-oxopentanoate + L-glutamate <=> L-leucine zwitterion + 2-oxoglutarate  (intracellular)
   Genes: Sbal195_4146 or Sbal195_2596 or MetaCyc_GH6B_4282_MONOMER

20. L-Valine:2-oxoglutarate aminotransferase (MNXR32586_i), EC 2.6.1.42, 2.6.1.6
   3-methyl-2-oxobutanoate + L-glutamate <=> L-valine zwitterion + 2-oxoglutarate  (intracellular)
   Genes: Sbal195_4146 or Sbal195_2186 or Sbal195_2596 or MetaCyc_GH6B_4282_MONOMER

21. L-Isoleucine:2-oxoglutarate aminotransferase (MNXR31743_i), EC 2.6.1.42, 2.6.1.67
   2-oxoglutarate + L-isoleucine zwitterion <=> (S)-3-methyl-2-oxovalerate + L-glutamate  (intracellular)
   Genes: Sbal195_4146 or Sbal195_2596 or MetaCyc_GH6B_4282_MONOMER

22. L-Isoleucine:oxygen oxidoreductase (deaminating) (MNXR5949_i), EC 1.4.3.2
   H2O + L-isoleucine zwitterion + dioxygen <=> NH4(+) + hydrogen peroxide + (S)-3-methyl-2-oxovalerate  (intracellular)
   Genes: Sbal195_4146

23. L-Valine:NAD+ oxidoreductase(deaminating) (MNXR14818_i), EC 1.4.1.23, 1.4.1.9
   H(+) + NADH(2-) + NH4(+) + 3-methyl-2-oxobutanoate <=> L-valine zwitterion + H2O + NAD(+)  (intracellular)
   Genes: Sbal195_2596 or Sbal195_2186 or Sbal195_4146

24. 3-Hydroxy-2-methylpropanoate:NAD+ oxidoreductase (MNXR2960_i), EC 1.1.1.31, 1.1.1.35
   3-hydroxy-2-isobutyrate + NAD(+) <=> H(+) + NADH(2-) + (S)-methylmalonate semialdehyde  (intracellular)
   Genes: Sbal195_0020 or Sbal195_2855 or Sbal195_1530 or MetaCyc_GH6B_1570_MONOMER

25. (S)-Methylmalonate semialdehyde:NAD+ oxidoreductase (MNXR15472_i), EC 1.2.1.3
   H2O + NAD(+) + (S)-methylmalonate semialdehyde <=> 2 H(+) + NADH(2-) + methylmalonate(2-)  (intracellular)
   Genes: Sbal195_0251

26. (2S,3S)-3-hydroxy-2-methylbutanoyl-CoA:NAD+ oxidoreductase (MNXR2909_i), EC 1.1.1.178, 1.1.1.35
   H(+) + NADH(2-) + 2-methylacetoacetyl-CoA(4-) <=> (2S,3S)-3-hydroxy-2-methylbutanoyl-CoA(4-) + NAD(+)  (intracellular)
   Genes: Sbal195_0020 or Sbal195_2855

27. (2S,3S)-3-Hydroxy-2-methylbutanoyl-CoA hydro-liase (MNXR1873_i), EC 4.2.1.17
   H2O + 2-methylbut-2-enoyl-CoA <=> (2S,3S)-3-hydroxy-2-methylbutanoyl-CoA(4-)  (intracellular)
   Genes: Sbal195_0020 or Sbal195_2855

28. L-3-amino-isobutanoate:2-oxoglutarate aminotransferase (MNXR30457_i), EC 2.6.1.22
   2-oxoglutarate + (S)-3-aminoisobutyric acid zwitterion <=> L-glutamate + (S)-methylmalonate semialdehyde  (intracellular)
   Genes: Sbal195_1205 or MetaCyc_GH6B_1240_MONOMER

29. L-Alanine:3-oxopropanoate aminotransferase (MNXR6030_i), EC 2.6.1.18
   L-alanine zwitterion + (S)-methylmalonate semialdehyde <=> (S)-3-aminoisobutyric acid zwitterion + pyruvate  (intracellular)
   Genes: Sbal195_1186

30. 3-Methylcrotonoyl-CoA:carbon-dioxide ligase (ADP-forming) (MNXR35990_i), EC 6.4.1.4
   H(+) + ADP + phosphate + 3-methylglutaconyl-CoA <=> ATP + 3-methylbut-2-enoyl-CoA + bicarbonate  (intracellular)
   Genes: Sbal195_2974 or Sbal195_2976

31. 3-Hydroxyisopentyl-CoA hydro-lyase (MNXR5605_i), EC 4.2.1.17
   H2O + 3-methylbut-2-enoyl-CoA <=> 3-hydroxyisovaleryl-CoA  (intracellular)
   Genes: Sbal195_0020 or Sbal195_2855

32. 3-methylbutanoyl-CoA:(acceptor) 2,3-oxidoreductase (MNXR54968_i), EC 1.3.8.4, 1.3.8.7, 1.3.99.10, 1.3.99.3
   H(+) + isovaleryl-CoA + FAD <=> H(+) + FADH2 + 3-methylbut-2-enoyl-CoA  (intracellular)
   Genes: Sbal195_2973

33. (S)-3-Hydroxyisobutyryl-CoA hydro-lyase (MNXR32870_i), EC 4.2.1.17
   H2O + methacrylyl-CoA <=> (S)-3-hydroxyisobutyryl-CoA  (intracellular)
   Genes: Sbal195_0020 or Sbal195_2855